Unassigned in an organism or community that the file does not name
Subsystem of Model Exported from COBRA Toolbox (ashi198/GSMM_internship), a genome-scale metabolic model of an organism or community that the file does not name. It holds 3 reactions and 6 genes.

reaction | equation | compartment | EC | gene rule | PMID
ATP:(R)-Glycerate 3-Phosphotransferase Ec:2.7.1.31 | ATP + D-glycerate => 3-Phospho-D-glycerate + ADP + H+ | cytoplasm | - | fig|6666666.1014822.peg.3681 or fig|6666666.1014822.peg.3131 or fig|6666666.1014822.peg.4703 or fig|6666666.1014822.peg.715 or fig|6666666.1014822.peg.4811 | -
Isocitrate:NADP+ Oxidoreductase (Decarboxylating) Ec:1.1.1.42 | Isocitrate + NADP+ <=> oxalatosuccinate(3-) + H+ + NADPH | cytoplasm | 1.1.1.42 | fig|6666666.1014822.peg.2710 | -
Oxalosuccinate:NADP+ Oxidoreductase (Decarboxylating) Ec:1.1.1.42 | oxalatosuccinate(3-) + H+ => 2-Oxoglutarate + CO2 | cytoplasm | 1.1.1.42 | fig|6666666.1014822.peg.2710 | -

Genes: fig|6666666.1014822.peg.2710, fig|6666666.1014822.peg.3681, fig|6666666.1014822.peg.3131, fig|6666666.1014822.peg.4703, fig|6666666.1014822.peg.715, fig|6666666.1014822.peg.4811